One subsystem of MODELID_2795088 (MelanieFerreira/projeto), a genome-scale metabolic model of Homo sapiens: 14 reactions and 1 gene.

1. Dolichyl beta-D-glucosyl phosphate flippase (liver)
   0.1 Dolichyl beta-D-glucosyl phosphate, human liver homolog [cytosol] → 0.1 Dolichyl beta-D-glucosyl phosphate, human liver homolog [endoplasmicReticulum]

2. Dolichyl-beta-D-glucosyl-phosphate dolichylphosphohydrolase (liver), EC 3.1.4.48
   0.1 Dolichyl beta-D-glucosyl phosphate, human liver homolog + H2O → H+ + 0.1 Dolichol phosphate, human liver homolog + D-Glucose  (endoplasmicReticulum)

3. Dolichol-phosphate phosphohydrolase, human (liver), EC 3.1.3.51
   0.1 Dolichol phosphate, human liver homolog + H2O → Phosphate + 0.1 Dolichol, human liver homolog  (endoplasmicReticulum)

4. dolichol diffusion, human (liver)
   0.1 Dolichol, human liver homolog [endoplasmicReticulum] ⇌ 0.1 Dolichol, human liver homolog [cytosol]

5. Dolichol kinase, human (liver), EC 2.7.1.108
   0.1 Dolichol, human liver homolog + CTP → 0.1 Dolichol phosphate, human liver homolog + H+ + CDP  (cytosol)

6. UDPglucose:dolichyl-phosphate beta-D-glucosyltransferase (liver), EC 2.4.1.117
   0.1 Dolichol phosphate, human liver homolog + UDPglucose → UDP + 0.1 Dolichyl beta-D-glucosyl phosphate, human liver homolog  (cytosol)
   Genes: ALG5

7. dolichol phosphate flippase (liver)
   0.1 Dolichol phosphate, human liver homolog [endoplasmicReticulum] → 0.1 Dolichol phosphate, human liver homolog [cytosol]

8. Dolichyl-beta-D-glucosyl-phosphate dolichylphosphohydrolase (uterus), EC 3.1.4.48
   H2O + 0.1 Dolichyl beta-D-glucosyl phosphate, human uterine homolog → H+ + 0.1 Dolichol phosphate, human uterine homolog + D-Glucose  (endoplasmicReticulum)

9. dolichol phosphate flippase (uterus)
   0.1 Dolichol phosphate, human uterine homolog [endoplasmicReticulum] → 0.1 Dolichol phosphate, human uterine homolog [cytosol]

10. UDPglucose:dolichyl-phosphate beta-D-glucosyltransferase (uterus), EC 2.4.1.117
   UDPglucose + 0.1 Dolichol phosphate, human uterine homolog → UDP + 0.1 Dolichyl beta-D-glucosyl phosphate, human uterine homolog  (cytosol)
   Genes: ALG5

11. Dolichyl beta-D-glucosyl phosphate flippase (uterus)
   0.1 Dolichyl beta-D-glucosyl phosphate, human uterine homolog [cytosol] → 0.1 Dolichyl beta-D-glucosyl phosphate, human uterine homolog [endoplasmicReticulum]

12. Dolichol-phosphate phosphohydrolase, human (uterus), EC 3.1.3.51
   0.1 Dolichol phosphate, human uterine homolog + H2O → 0.1 Dolichol, human uterine homolog + Phosphate  (endoplasmicReticulum)

13. dolichol diffusion, human (uterus)
   0.1 Dolichol, human uterine homolog [endoplasmicReticulum] ⇌ 0.1 Dolichol, human uterine homolog [cytosol]

14. Dolichol kinase, human (uterus), EC 2.7.1.108
   0.1 Dolichol, human uterine homolog + CTP → H+ + CDP + 0.1 Dolichol phosphate, human uterine homolog  (cytosol)

Subsystem: N-Glycan Biosynthesis